One subsystem of SRR9206150.asm1 (Gibbons-Lab/2021_microbiome_course_data), a genome-scale metabolic model of an organism or community that the file does not name: 6 reactions and 4 genes.
The model file names no subsystems; reactions are grouped by the subsystem or pathway that their identifiers have in BiGG, VMH, KEGG or MetaCyc, so a group may be only a fragment of its pathway.

1. DACL
   4-aminobenzoate-glutamate + H2O + H+ <-> 4-Aminobenzoate + D-Glutamate  (cytosol)

2. Dihydropteroate synthase
   2 Amino 4 hydroxy 6 hydroxymethyl 7 8 dihydropteridine + 4-Aminobenzoate -> Dihydropteroate + H2O  (cytosol)
   Genes: k141_74_55

3. Dihydrofolate:NAD+ oxidoreductase, EC 1.5.1.3
   Folate + H+ + NADH -> 7,8-Dihydrofolate + NAD+  (cytosol)
   Genes: k141_36_87

4. Dihydroneopterin aldolase
   Dihydroneopterin -> 2 Amino 4 hydroxy 6 hydroxymethyl 7 8 dihydropteridine + Glycolaldehyde  (cytosol)
   Genes: k141_34_12 or k141_60_53

5. 5,6,7,8-Tetrahydrofolate:NAD+ oxidoreductase, EC 1.5.1.3
   Folate + 2 H+ + 2 NADH -> 2 NAD+ + 5,6,7,8-Tetrahydrofolate  (cytosol)
   Genes: k141_36_87

6. 5,6,7,8-Tetrahydrofolate:NADP+ oxidoreductase, EC 1.5.1.3
   Folate + 2 H+ + 2 NADPH -> 2 NADP+ + 5,6,7,8-Tetrahydrofolate  (cytosol)
   Genes: k141_36_87

Genes: k141_36_87, k141_34_12, k141_60_53, k141_74_55

Subsystem: Folate biosynthesis